Pyrimidine synthesis in Bifidobacterium bifidum S17
Subsystem of AGORA 1.03 Bifidobacterium bifidum S17, a genome-scale metabolic model of Bifidobacterium bifidum S17. It holds 11 reactions and 17 genes.

reaction | equation | compartment | EC | gene rule | PMID
CBPS: Carbamoyl-Phosphate Synthase (Glutamine-Hydrolysing) | 2 ATP + L-glutamine + Water + Bicarbonate → 2 ADP + Carbamoyl phosphate + L-glutamate(1-) + 2 proton + hydrogenphosphate | cytosol | 6.3.5.5 | 883062.8.peg.1309 and 883062.8.peg.1310 | -
ASPCT: aspartate carbamoyltransferase | L-aspartate(1-) + Carbamoyl phosphate → N-Carbamoyl-L-aspartate + proton + hydrogenphosphate | cytosol | 2.1.3.2 | 883062.8.peg.934 | -
DHORTS: Dihydroorotase | (S)-dihydroorotate + Water ⇌ N-Carbamoyl-L-aspartate + proton | cytosol | 3.5.2.3 | 883062.8.peg.936 | -
CTPS2: CTP Synthase (Glutamine) | ATP + L-glutamine + Water + UTP → ADP + CTP + L-glutamate(1-) + 2 proton + hydrogenphosphate | cytosol | 6.3.4.2 | 883062.8.peg.880 | -
DHORD2: dihydoorotic acid dehydrogenase (quinone8) | (S)-dihydroorotate + Ubiquinone-8 → Orotate + Ubiquinol-8 | cytosol | - | (883062.8.peg.243 or 883062.8.peg.444) or (883062.8.peg.938 and 883062.8.peg.939) | -
OROTPT: Orotidine-5-phosphate pyrophosphate phosphoribosyltransferase | Orotate + 5-Phospho-alpha-D-ribose 1-diphosphate → Orotidine 5-phosphate + Diphosphate | cytosol | - | 883062.8.peg.940 | -
OMPDC: Orotidine-5-Phosphate Decarboxylase | proton + Orotidine 5-phosphate → carbon dioxide + UMP | cytosol | 4.1.1.23 | 883062.8.peg.1308 or 883062.8.peg.937 | -
DHORD5: dihydroorotic acid (menaquinone-8) | (S)-dihydroorotate + Menaquinone 8 → Menaquinol 8 + Orotate | cytosol | - | 883062.8.peg.938 and 883062.8.peg.939 | -
DHORDfum: Fumarate dependent DHORD | (S)-dihydroorotate + Fumarate → Orotate + Succinate | cytosol | 1.3.98.1 | 883062.8.peg.243 or 883062.8.peg.444 | -
DHORDi: (S)-Dihydroorotateoxygen oxidoreductase | (S)-dihydroorotate + O2 → Hydrogen peroxide + Orotate | cytosol | 1.3.99.11 | (883062.8.peg.243 or 883062.8.peg.444) or (883062.8.peg.938 and 883062.8.peg.939) | -
YUMPS: yUMP synthetase | alpha-D-Ribose 5-phosphate + uracil ⇌ Water + Pseudouridine 5-phosphate | cytosol | - | (883062.8.peg.1545 and 883062.8.peg.1537) or (883062.8.peg.546 and 883062.8.peg.536 and 883062.8.peg.991) | -